One subsystem of target_model_Cluster23_nrps_t1pks_lantipeptide (kaist-sbml/gem), a genome-scale metabolic model of an organism or community that the file does not name: 8 reactions and 28 genes.

1. Glycolaldehyde dehydrogenase, EC 1.2.1.21
   Glycolaldehyde + Nicotinamide adenine dinucleotide + H2O => Nicotinamide adenine dinucleotide - reduced + Glycolate + 2 H+  (cytoplasm)
   Genes: XNR_RS19230 or XNR_RS05885 or XNR_RS07370 or XNR_RS05850 or XNR_RS01790 or XNR_RS16955 or XNR_RS25875 or XNR_RS19845 or XNR_RS23090 or XNR_RS00745 or XNR_RS18910 or XNR_RS20990 or XNR_RS01500 or XNR_RS05790

2. Aminomethyltransferase, EC 2.1.2.10
   H+ + 5-Formyltetrahydrofolate => 5,10-Methenyltetrahydrofolate + H2O  (cytoplasm)
   Genes: XNR_RS10575

3. methenyltetrahydrofolate cyclohydrolase, EC 1.5.1.15, 3.5.4.9
   5,10-Methenyltetrahydrofolate + H2O <=> H+ + 10-Formyltetrahydrofolate  (cytoplasm)
   Genes: XNR_RS26060 or XNR_RS19185

4. formyltetrahydrofolate deformylase, EC 3.5.1.10
   H2O + 10-Formyltetrahydrofolate => H+ + 5,6,7,8-Tetrahydrofolate + Formate  (cytoplasm)
   Genes: XNR_RS11185

5. Glycine Cleavage System, EC 1.4.4.2, 1.8.1.4, 2.1.2.10
   Glycine + Nicotinamide adenine dinucleotide + 5,6,7,8-Tetrahydrofolate => Nicotinamide adenine dinucleotide - reduced + Ammonium + 5,10-Methylenetetrahydrofolate + CO2  (cytoplasm)
   Genes: (XNR_RS28150 and XNR_RS27105 and XNR_RS16040 and XNR_RS06730 and XNR_RS06725) or XNR_RS03340 or XNR_RS23285 or XNR_RS19880

6. methylenetetrahydrofolate dehydrogenase (NADP), EC 1.5.1.5
   5,10-Methylenetetrahydrofolate + Nicotinamide adenine dinucleotide phosphate <=> 5,10-Methenyltetrahydrofolate + Nicotinamide adenine dinucleotide phosphate - reduced  (cytoplasm)
   Genes: XNR_RS26060 or XNR_RS19185

7. Tetrahydrofolate aminomethyltransferase, EC 2.1.2.10
   H2O + 5,10-Methenyltetrahydrofolate => H+ + 5-Formyltetrahydrofolate  (cytoplasm)
   Genes: XNR_RS06735 or XNR_RS06735

8. 5,10-methylenetetrahydrofolate reductase (NADH), EC 1.5.1.20
   5,10-Methylenetetrahydrofolate + 2 H+ + Nicotinamide adenine dinucleotide - reduced => Nicotinamide adenine dinucleotide + 5-Methyltetrahydrofolate  (cytoplasm)
   Genes: XNR_RS23650

Subsystem: Folate Metabolism